Citrate cycle (TCA cycle) in Candidatus Gastranaerophilales sp1 (metagenomic species pangenome msp_0455)
Subsystem of Gut microbiome atlas model msp_0455, a genome-scale metabolic model of Candidatus Gastranaerophilales sp1 (metagenomic species pangenome msp_0455). It holds 6 reactions.
The model file names no subsystems; reactions are grouped by the subsystem or pathway that their identifiers have in BiGG, VMH, KEGG or MetaCyc, so a group may be only a fragment of its pathway.

reaction | equation | compartment | EC | gene rule | PMID
rxn00256: Citrate oxaloacetate-lyase ((pro-3S)-CH2COO- -> acetyl-CoA) | H2O + Acetyl-CoA + Oxaloacetate → CoA + H+ + Citrate | cytosol | 2.3.3.1, 2.3.3.3, 4.1.3.7 | - | -
rxn00974: citrate hydro-lyase | Citrate ⇌ H2O + cis-Aconitate | cytosol | 4.2.1.3, 4.2.1.4 | - | -
rxn01388: isocitrate hydro-lyase | Isocitrate ⇌ H2O + cis-Aconitate | cytosol | 4.2.1.3 | - | -
rxn00505: Isocitrate:NAD+ oxidoreductase (decarboxylating) | NAD + Isocitrate → NADH + CO2 + 2-Oxoglutarate | cytosol | 1.1.1.41, 1.1.1.286 | - | -
rxn14048: 2-oxoglutarate:ferredoxin oxidoreductase (decarboxylating) | CoA + 2-Oxoglutarate + 2 Oxidizedferredoxin → CO2 + 2 H+ + Succinyl-CoA + 2 Reducedferredoxin | cytosol | 1.2.7.3 | - | -
rxn00799: (S)-Malate hydro-lyase | L-Malate ⇌ H2O + Fumarate | cytosol | 4.2.1.2 | - | -